Glycine and Serine Metabolism in an organism or community that the file does not name
Subsystem of P3_G6 (Mvgnu/glyclact), a genome-scale metabolic model of an organism or community that the file does not name. It holds 11 reactions and 18 genes.
The model file names no subsystems; reactions are grouped by the subsystem or pathway that their identifiers have in BiGG, VMH, KEGG or MetaCyc, so a group may be only a fragment of its pathway.

1. D-serine dehydrogenase (DSERDHr)
   NADP+ + D-Serine ⇌ 2-Aminomalonate semialdehyde + H+ + NADPH  (cytosol)
   Genes: ACHFPADA_00217 or ACHFPADA_00221 or ACHFPADA_01992

2. L-serine dehydrogenase (LSERDHr), EC 1.1.1.276
   NADP+ + L-Serine ⇌ 2-Aminomalonate semialdehyde + H+ + NADPH  (cytosol)
   Genes: ACHFPADA_00217 or ACHFPADA_00221 or ACHFPADA_01992

3. Glycerate kinase (GLYCK2), EC 2.7.1.165, 2.7.1.31
   ATP + (R)-Glycerate → D-Glycerate 2-phosphate + ADP + H+  (cytosol)
   Genes: ACHFPADA_00187

4. Phosphoglycerate dehydrogenase (PGCD), EC 1.1.1.95
   3-Phospho-D-glycerate + NAD+ → 3-Phosphohydroxypyruvate + H+ + NADH  (cytosol)
   Genes: ACHFPADA_02458 or ACHFPADA_02609 or ACHFPADA_03666 or (ACHFPADA_01753 and ACHFPADA_02609)

5. Phosphoserine transaminase (PSERT), EC 2.6.1.52
   3-Phosphohydroxypyruvate + L-Glutamate → 2-Oxoglutarate + O-Phospho-L-serine  (cytosol)
   Genes: ACHFPADA_00761

6. Phosphoserine phosphatase (L-serine) (PSP_L), EC 3.1.3.3
   H2O + O-Phospho-L-serine → Phosphate + L-Serine  (cytosol)
   Genes: ACHFPADA_00089 or ACHFPADA_01348 or (ACHFPADA_01348 and ACHFPADA_02637)

7. Glycine hydroxymethyltransferase, reversible (GHMT2r), EC 2.1.2.1
   L-Serine + 5,6,7,8-Tetrahydrofolate ⇌ Glycine + H2O + 5,10-Methylenetetrahydrofolate  (cytosol)
   Genes: ACHFPADA_02943

8. L-serine deaminase (SERD_L), EC 4.3.1.15, 4.3.1.17, 4.3.1.19
   L-Serine → Ammonium + Pyruvate  (cytosol)
   Genes: ACHFPADA_02190 or ACHFPADA_02822

9. Sarcosine oxidase (SARCOX), EC 1.5.3.1
   H2O + O2 + Sarcosine → Formaldehyde + Glycine + Hydrogen peroxide  (cytosol)
   Genes: ACHFPADA_00557 or ACHFPADA_02653

10. D-serine deaminase (SERD_D), EC 4.3.1.18
   D-Serine → Ammonium + Pyruvate  (cytosol)
   Genes: ACHFPADA_02190

11. L-threonine dehydrogenase (THRD), EC 1.1.1.103
   NAD+ + L-Threonine → L-2-Amino-3-oxobutanoate + H+ + NADH  (cytosol)
   Genes: ACHFPADA_00412